Cardiolipin Biosynthesis CL(19:0cycw8/19:iso/19:0cycw8/19:iso) (SMP0668703)

Organism: Escherichia coli (strain ATCC 8739 / DSM 1576 / Crooks)
Category: Metabolite Pathway / Metabolic

Summary
Phospholipids are membrane components in E. coli. The major phospholipids of E. coli are phosphatidylethanolamine, phosphatidylglycerol, and cardiolipin. All phospholipids contain sn-glycerol-3-phosphate esterified with fatty acids at the sn-1 and sn-2 positions. The reaction starts from a glycerone phosphate (dihydroxyacetone phosphate) produced in glycolysis. The glycerone phosphate is transformed into an sn-glycerol 3-phosphate (glycerol 3 phosphate) by NADPH-driven glycerol-3-phosphate dehydrogenase. sn-Glycerol 3-phosphate is transformed to a 1-acyl-sn-glycerol 3-phosphate (lysophosphatidic acid). This can be achieved by an sn-glycerol-3-phosphate acyltransferase that interacts either with a long-chain acyl-CoA or with an acyl-[acp]. The 1-acyl-sn-glycerol 3-phosphate is transformed into a 1,2-diacyl-sn-glycerol 3-phosphate (phosphatidic acid) through a 1-acylglycerol-3-phosphate O-acyltransferase. This compound is then converted into a CPD-diacylglycerol through a CTP phosphatidate cytididyltransferase. CPD-diacylglycerol can be transformed either into an L-1-phosphatidylserine or an L-1-phosphatidylglycerol-phosphate through a phosphatidylserine synthase or a phosphatidylglycerophosphate synthase, respectively. The L-1-phosphatidylserine transforms into L-1-phosphatidylethanolamine through a phosphatidylserine decarboxylase. On the other hand, L-1-phosphatidylglycerol-phosphate gets transformed into an L-1-phosphatidyl-glycerol through a phosphatidylglycerophosphatase. These 2 products combine to produce a cardiolipin and an ethanolamine. The L-1 phosphatidyl-glycerol can also interact with cardiolipin synthase resulting in a glycerol and a cardiolipin.

References
PMID 8041620, PMID 9278503, PMID 16738553, PMID 10074094, PMID 6251087, PMID 6997313, PMID 1557036, PMID 2995358, PMID 2002065, PMID 9205837, PMID 3042771, PMID 7610040, PMID 3003065, PMID 8195097, PMID 9097040, PMID 2846511, PMID 8940025